A KEGG organism pathway
Organism: Elizabethkingia sp. M8 (Prokaryotes > Bacteria > Bacteroidota > Elizabethkingia)
Genes are placed on KEGG's reference pathway by orthology. The organism may not use every step.

Reaction sequence 1 (genes listed for only part of it)
(1) Pimeloyl-[acyl-carrier protein] => 8-Amino-7-oxononanoate. Pimeloyl-[acyl-carrier protein] + L-Alanine <=> 8-Amino-7-oxononanoate + Acyl-carrier protein + CO2 (R10124, EC 2.3.1.47). Catalysed by 8-amino-7-oxononanoate synthase: JCR23_04720.
(2) New starting compound: Pimeloyl-CoA => 8-Amino-7-oxononanoate. Pimeloyl-CoA + L-Alanine <=> 8-Amino-7-oxononanoate + CoA + CO2 (R03210, EC 2.3.1.47). Catalysed by 8-amino-7-oxononanoate synthase: JCR23_04720.
(3) 8-Amino-7-oxononanoate => 7,8-Diaminononanoate. Reaction R03231. No gene is listed for this step.
(4) 7,8-Diaminononanoate => Dethiobiotin. ATP + 7,8-Diaminononanoate + CO2 <=> ADP + Orthophosphate + Dethiobiotin (R03182, EC 6.3.3.3). Catalysed by dethiobiotin synthetase: bioD (JCR23_04715).
(5) Dethiobiotin => Biotin. Dethiobiotin + Sulfur donor + 2 S-Adenosyl-L-methionine + 2 e- + 2 H+ <=> Biotin + 2 L-Methionine + 2 5'-Deoxyadenosine (R01078, EC 2.8.1.6). Catalysed by biotin synthase: bioB (JCR23_04710).

Further reactions
* Malonyl-[acp] methyl ester => 3-Ketoglutaryl-[acp] methyl ester. Malonyl-[acp] methyl ester + Malonyl-[acyl-carrier protein] <=> 3-Ketoglutaryl-[acp] methyl ester + CO2 + Acyl-carrier protein (R10115, EC 2.3.1.179). Catalysed by 3-oxoacyl-[acyl-carrier-protein] synthase II: fabF (JCR23_08405), fabF (JCR23_16725), fabF (JCR23_02820).
* 3-Ketoglutaryl-[acp] methyl ester => 3-Hydroxyglutaryl-[acp] methyl ester. 3-Ketoglutaryl-[acp] methyl ester + NADPH + H+ <=> 3-Hydroxyglutaryl-[acp] methyl ester + NADP+ (R10116, EC 1.1.1.100). Catalysed by 3-oxoacyl-[acyl-carrier protein] reductase: fabG (JCR23_10275).
* Glutaryl-[acp] methyl ester => 3-Ketopimeloyl-[acp] methyl ester. Glutaryl-[acp] methyl ester + Malonyl-[acyl-carrier protein] <=> 3-Ketopimeloyl-[acp] methyl ester + CO2 + Acyl-carrier protein (R10119, EC 2.3.1.179). Catalysed by 3-oxoacyl-[acyl-carrier-protein] synthase II: fabF.
* 3-Ketopimeloyl-[acp] methyl ester => 3-Hydroxypimeloyl-[acp] methyl ester. 3-Ketopimeloyl-[acp] methyl ester + NADPH + H+ <=> 3-Hydroxypimeloyl-[acp] methyl ester + NADP+ (R10120, EC 1.1.1.100). Catalysed by 3-oxoacyl-[acyl-carrier protein] reductase: fabG.
* 8-Amino-7-(carboxyamino)nonanoate => Dethiobiotin. 8-Amino-7-(carboxyamino)nonanoate + ATP <=> Dethiobiotin + ADP + Orthophosphate (R12934, EC 6.3.3.3). Catalysed by dethiobiotin synthetase: bioD.
* Biotin => Biotinyl-5'-AMP. ATP + Biotin <=> Diphosphate + Biotinyl-5'-AMP (R01074, EC 6.3.4.15). Catalysed by BirA family transcriptional regulator, biotin operon repressor / biotin---[acetyl-CoA-carboxylase] ligase: JCR23_09295.
* Biotinyl-5'-AMP => Holo-[carboxylase]. Biotinyl-5'-AMP + Apo-[carboxylase] <=> AMP + Holo-[carboxylase] (R05145, EC 6.3.4.15). Catalysed by BirA family transcriptional regulator, biotin operon repressor / biotin---[acetyl-CoA-carboxylase] ligase: JCR23_09295.

This pathway is Biotin metabolism - Elizabethkingia sp. M8.
KEGG pathway eliz00780
Class: Metabolism > Metabolism of cofactors and vitamins
